iCZ870_CGXII (zhangxinyuya/ecCZ870), a genome-scale metabolic model of an organism or community that the file does not name: subsystems with one or two reactions
The model file names no subsystems; reactions are grouped by the subsystem or pathway that their identifiers have in BiGG, VMH, KEGG or MetaCyc, so a group may be only a fragment of its pathway.

- H2O + PPi -> 2 Phosphate + H+ in the cytosol. diphosphate phosphohydrolase (EC 3.6.1.1), encoded by CEY17_RS13790.
Subsystem: (aminomethyl)phosphonate degradation

- 2 Putrescine <-> NH3 + Homospermidine in the cytosol. Putrescine:putrescine 4-aminobutyltransferase (ammonia-forming) (EC 2.5.1.44), no gene assigned.
Subsystem: Tropane, piperidine and pyridine alkaloid biosynthesis

- 3 S-Adenosyl-L-methionine <-> 4 H+ + 3 5-Methylthioadenosine + Nicotianamine in the cytosol. S-adenosyl-L-methionine:S-adenosyl-L-methionine 3-amino-3-carboxypropyltransferase (EC 2.5.1.43), no gene assigned.
Subsystem: 2'-deoxymugineic acid phytosiderophore biosynthesis

- H2O + Adenosine 3-5-bisphosphate -> Phosphate + AMP in the cytosol. Adenosine 3',5'-bisphosphate 3'-phosphohydrolase (EC 3.1.3.7), encoded by CEY17_RS04605.
- H2O + ATP + GTP + Sulfate -> Phosphate + PPi + GDP + H+ + APS in the cytosol. Sulfate adenyltransferase (EC 2.7.7.4), encoded by cysD and CEY17_RS14325 and CEY17_RS14335.
Subsystem: Cysteine Metabolism

- NAD + CoA + Pyruvate -> NADH + CO2 + Acetyl-CoA in the cytosol. pyruvate:NAD+ 2-oxidoreductase (CoA-acetylating) (EC 1.2.4.1), encoded by lpdA and sucB and aceE.
Subsystem: pyruvate fermentation to acetate and lactate I

- 2 H+ + 2 O2- -> O2 + H2O2 in the cytosol. Superoxide:superoxide oxidoreductase (EC 1.15.1.1), encoded by CEY17_RS14935.
Subsystem: superoxide radicals degradation

- H2O + Acetamide -> NH3 + Acetate in the cytosol. Acetamide amidohydrolase (EC 3.5.1.4), encoded by CEY17_RS14220.
Subsystem: Other Amino Acid Metabolism

- L-Alanine <-> D-Alanine in the cytosol. alanine racemase (EC 5.1.1.1), encoded by alr.
- ATP + 2 D-Alanine -> ADP + Phosphate + H+ + Ala-Ala in the cytosol. D-AlanineD-Alanine ligase (ADP-forming) (EC 6.3.2.4), encoded by CEY17_RS07125.
Subsystem: D-Alanine metabolism

- FAD + Succinate <-> Fumarate + FADH2 in the cytosol. Succinate:(acceptor) oxidoreductase (EC 1.3.5.1), encoded by CEY17_RS02125 and CEY17_RS02120 and CEY17_RS02115.
Subsystem: Carbon fixation pathways in prokaryotes

- NAD + (R)-3-Hydroxybutanoate <-> NADH + H+ + Acetoacetate in the cytosol. (R)-3-Hydroxybutanoate:NAD+ oxidoreductase (EC 1.1.1.30), encoded by CEY17_RS12705.
- Succinyl-CoA + Acetoacetate <-> Succinate + Acetoacetyl-CoA in the cytosol. succinyl-CoA:acetoacetate CoA-transferase (EC 2.8.3.5), encoded by CEY17_RS11725 and CEY17_RS11730.
Subsystem: Synthesis and degradation of ketone bodies

- H2O + GTP -> Formate + 2 H+ + 7,8-Dihydroneopterin 3'-triphosphate in the cytosol. GTP 7,8-8,9-dihydrolase (EC 3.5.4.16), encoded by folE.
Subsystem: superpathway of chorismate metabolism

- H2O2 + Methanol -> 2 H2O + Formaldehyde in the cytosol. methanol:hydrogen-peroxide oxidoreductase (EC 1.11.1.21), encoded by CEY17_RS01520.
- Menaquinol 8 [cytosol] + 2 H+ [cytosol] + 0.5 O2 [cytosol] -> 2 H+ [extracellular] + H2O [cytosol] + Menaquinone 8 [cytosol]. cytochrome oxidase bd (menaquinol-8: 2 protons) (periplasm), encoded by CEY17_RS06290 and cydB and CEY17_RS10750.
Subsystem: Redox Metabolism

- NADP + D-glucose-6-phosphate <-> NADPH + H+ + 6-phospho-D-glucono-1-5-lactone in the cytosol. D-glucose-6-phosphate:NADP+ 1-oxidoreductase (EC 1.1.1.363), encoded by zwf and CEY17_RS08450.
Subsystem: pentose phosphate pathway (oxidative branch) I

- UDP-glucose + D-glucose-6-phosphate -> UDP + Trehalose 6-phosphate in the cytosol. UDPglucose:D-glucose-6-phosphate 1-alpha-D-glucosyltransferase (EC 2.4.1.15), encoded by CEY17_RS13430.
Subsystem: trehalose biosynthesis I

- H2O + NAD + beta-Alanopine <-> NADH + Pyruvate + H+ + beta-Alanine in the cytosol. N-(D-1-carboxyethyl)-beta-alanine:NAD+ oxidoreductase (beta-alanine-forming) (EC 1.5.1.26), encoded by CEY17_RS04595.
Subsystem: pyruvate fermentation to opines

- NAD + CoA + 3-Oxo-2-methylpropanoate -> NADH + CO2 + Propionyl-CoA in the cytosol. 2-Methyl-3-oxopropanoate:NAD+ oxidoreductase (CoA-propanoylating) (EC 1.2.1.27), encoded by CEY17_RS00960 or CEY17_RS03040.
- O2 + 2 Isobutyryl-CoA -> 2 H2O + 2 Methacrylyl-CoA in the cytosol. 2-Methylpropanoyl-CoA:oxygen 2,3-oxidoreductase (EC 1.3.99.2), encoded by CEY17_RS06915.
Subsystem: Valine, leucine, and isoleucine metabolism

- D-fructose-6-phosphate + Glyceraldehyde3-phosphate <-> D-Xylulose5-phosphate + D-Erythrose4-phosphate in the cytosol. D-Fructose 6-phosphate:D-glyceraldehyde-3-phosphate glycolaldehyde transferase (EC 2.2.1.1), encoded by tkt.
- H2O + Sedoheptulose 1,7-bisphosphate -> Phosphate + Sedoheptulose7-phosphate in the cytosol. Sedoheptulose 1,7-bisphosphate 1-phosphohydrolase (EC 3.1.3.11), encoded by glpX.
Subsystem: Carbon fixation in photosynthetic organisms

- ATP + CoA + Acetoacetate -> PPi + AMP + H+ + Acetoacetyl-CoA in the cytosol. Acetoacetate:CoA ligase (AMP-forming) (EC 6.2.1.16), encoded by CEY17_RS02280 or CEY17_RS01670 or CEY17_RS11270.
Subsystem: Butanoate metabolism

- UDP-galactose + Undecaprenylphosphate <-> UMP + alpha-D-Galactosyl-diphosphoundecaprenol in the cytosol. UDP galactose:undecaprenyl-phosphate galactose phosphotransferase (EC 2.7.8.6), encoded by CEY17_RS00190.
Subsystem: succinoglycan biosynthesis

- NAD + CoA + 4MOP -> NADH + CO2 + Isovaleryl-CoA in the cytosol. 4-methyl-2-oxopentanoate:NAD+ oxidoreductase (CoA-mehtylpropanoylating) (EC 1.2.1.25), no gene assigned.
Subsystem: L-leucine degradation I

- 2-Oxoglutarate + H+ + Lipoamide -> CO2 + S-Succinyldihydrolipoamide in the cytosol. 2-oxoglutarate:[dihydrolipoyllysine-residue succinyltransferase]-lipoyllysine 2-oxidoreductase (decarboxylating, acceptor-succinylating) (EC 1.2.4.2), no gene assigned.
Subsystem: TCA cycle

- H2O + H+ + Guanosine -> NH3 + Xanthosine in the cytosol. Guanosine aminohydrolase (EC 3.5.4.15), encoded by guaA.
Subsystem: superpathway of purines degradation in plants

- O2 + H+ + Quercetin -> CO + 2-Protocatechoylphloroglucinolcarboxylate in the cytosol. quercetin:oxygen 2,3-oxidoreductase (decyclizing) (EC 1.13.11.24), encoded by CEY17_RS11620.
Subsystem: rutin degradation

- Pyruvate + L-Aspartate4-semialdehyde -> 2 H2O + H+ + Dihydrodipicolinate in the cytosol. L-Aspartate-4-semialdehyde hydro-lyase (adding pyruvate and cyclizing) (EC 4.2.1.52), encoded by dapA.
Subsystem: L-lysine biosynthesis I

- Phosphate + Nebularine <-> Purine + Ribose 1-phosphate in the cytosol. purine-nucleoside:phosphate ribosyltransferase (EC 2.4.2.1), encoded by pgeF.
- NAD + TTP <-> NADP + H+ + dTDP in the cytosol. NAD kinase (dTTP) (EC 2.7.1.23), encoded by CEY17_RS07605.
Subsystem: Nucleotides and nucleic acids

- ATP + CoA + Itaconate <-> ADP + Phosphate + Itaconyl-CoA in the cytosol. Itaconate:CoA ligase (ADP-forming) (EC 6.2.1.5), encoded by sucD and sucC.
- Succinyl-CoA + S-Citramalate <-> Succinate + L-Citramalyl-CoA in the cytosol. Succinyl-CoA:citramalate CoA-transferase (EC 2.8.3.7), encoded by CEY17_RS08135 or CEY17_RS01560.
Subsystem: C5-Branched dibasic acid metabolism

- NADPH + Hg2+ -> NADP + H+ + Hg in the cytosol. Hg:NADP+ oxidoreductase (EC 1.16.1.1), encoded by merA.
Subsystem: phenylmercury acetate degradation

- HCN + Mercaptopyruvate <-> Pyruvate + H+ + Thiocyanate in the cytosol. 3-mercaptopyruvate:cyanide sulfurtransferase (EC 2.8.1.2), encoded by bioB.
Subsystem: L-cysteine degradation III

- O2 + 2 2-Methylbutyryl-CoA -> 2 H2O + 2 Tiglyl-CoA in the cytosol. (S)-2-methylbutanoyl-CoA:oxygen 2,3-oxidoreductase (EC 1.3.99.2), encoded by CEY17_RS06915.
Subsystem: Lipids

- ATP + DPG + H+ <-> ADP + Phosphate + cDPG in the cytosol. cyclic 2,3-diphosphoglycerate synthase (EC 4.6.1.-), encoded by ispF.
Subsystem: Central Metabolism

- CTP + N-Methylethanolamine phosphate <-> PPi + CDP-N-methylethanolamine in the cytosol. CTP:N-methylethanolamine-phosphate cytidylyltransferase (EC 2.7.7.57), encoded by ispD.
Subsystem: superpathway of phospholipid biosynthesis II (plants)

- O2 + Gallate -> H2O + H+ + 2-Pyrone-4,6-dicarboxylate in the cytosol. Gallate:oxygen 3,4-oxidoreductase (decyclizing) (EC 1.13.11.3), encoded by pcaG and pcaH.
Subsystem: gallate degradation II

- S-Adenosyl-L-methionine + Apigenin <-> S-Adenosyl-homocysteine + H+ + Acacetin in the cytosol. S-Adenosyl-L-methionine:5,7,4'-trihydroxyflavone 4'-O-methyltransferase (EC 2.1.1.75), encoded by CEY17_RS07870 or CEY17_RS03205.
Subsystem: Flavone and flavonol biosynthesis

- Mucolactone <-> H+ + cis,cis-Muconate in the cytosol. 2,5-Dihydro-5-oxofuran-2-acetate lyase (decyclizing),5.5.1.1, encoded by CEY17_RS11785.
- Mucolactone <-> 3-oxoadipate-enol-lactone in the cytosol. 5-oxo-2,5-dihydrofuran-2-acetate delta3-delat2-isomerase,5.3.3.4, encoded by catC.
Subsystem: catechol degradation to beta-ketoadipate

- S-Adenosyl-L-methionine + 16-Methoxy-2,3-dihydro-3-hydroxytabersonine -> S-Adenosyl-homocysteine + H+ + Deacetoxyvindoline in the cytosol. S-Adenosyl-L-methionine:16-methoxy-2,3-dihydro-3-hydroxytabersonine N-methyltransferase (EC 2.1.1.99), no gene assigned.
Subsystem: Indole alkaloid biosynthesis

- O2 + 3-Methylcatechol -> H+ + 2-Hydroxy-6-oxo-hept-2,4-dienoate in the cytosol. 3-Methylcatechol:oxygen 2,3-oxidoreductase(decyclizing) (EC 1.13.11.2), encoded by CEY17_RS10240.
- O2 + 4-Methylcatechol -> H+ + 2-Hydroxy-5-methyl-cis,cis-muconic semialdehyde in the cytosol. 4-Methylcatechol:oxygen 2,3-oxidoreductase(decyclizing) (EC 1.13.11.2), encoded by CEY17_RS10240.
Subsystem: Xylene degradation

- H+ + 5-Carboxy-2-oxohept-3-enedioate <-> CO2 + 2-Oxohept-3-enedioate in the cytosol. 5-Oxopent-3-ene-1,2,5-tricarboxylate carboxy-lyase (EC 4.1.1.68), no gene assigned.
Subsystem: 4-hydroxyphenylacetate degradation

- CTP + Ciliatine -> PPi + H+ + CMPciliatine in the cytosol. CTP:ethanolamine-phosphate cytidylyltransferase (EC 2.7.7.14), encoded by nadD.
Subsystem: Phosphonate and phosphinate metabolism

- S-Adenosyl-L-methionine + Zymosterol <-> S-Adenosyl-homocysteine + H+ + Fecosterol in the cytosol. S-Adenosyl-L-methionine:zymosterol C-methyltransferase (EC 2.1.1.41), encoded by CEY17_RS04600.
- S-Adenosyl-L-methionine + Cycloartenol -> S-Adenosyl-homocysteine + H+ + 24-Methylenecycloartanol in the cytosol. rxn07312 (EC 2.1.1.41), encoded by CEY17_RS04600.
Subsystem: Steroid biosynthesis

- H2O + ATP + Selenomethionine -> Phosphate + PPi + H+ + Se-Adenosylselenomethionine in the cytosol. ATP:L-selenomethione S-adenosyltransferase (EC 2.5.1.6), encoded by metK.
Subsystem: Selenoamino acid metabolism

- ATP + NH3 + Undecaprenyl-diphospho-N-acetylmuramoyl-(N-acetylglucosamine)-L-alanyl-D-glutamyl-L-lysyl-D-alanyl-D-alanine -> ADP + Phosphate + H+ + Undecaprenyl-diphospho-N-acetylmuramoyl-(N-acetylglucosamine)-L-alanyl-D-glutaminyl-L-lysyl-D-alanyl-D-alanine in the cytosol. Undecaprenyl-diphospho-N-acetylmuramoyl-(N-acetylglucosamine)- (EC 6.3.1.2), encoded by CEY17_RS10925 or glnA.
Subsystem: Peptidoglycan Metabolism

- O2 + 3-Vinylcatechol -> H+ + 2-Hydroxy-6-oxoocta-2,4,7-trienoate in the cytosol. rxn03704 (EC 1.13.11.2), encoded by CEY17_RS10240.
- H2O + Acrylamide -> NH3 + Acrylate in the cytosol. AMID5 (EC 3.5.1.4), encoded by CEY17_RS14220.
Subsystem: Styrene degradation

- H2O + Biuret -> NH3 + Allophanate in the cytosol. biuret amidohydrolase (EC 3.5.1.84), encoded by def or CEY17_RS13980.
Subsystem: Atrazine degradation

- Isopentenyldiphosphate + all-trans-Hexaprenyl diphosphate -> PPi + H+ + all-trans-Heptaprenyl diphosphate in the cytosol. trans-hexaprenyltranstransferase (EC 2.5.1.-), encoded by CEY17_RS02675.
Subsystem: Teichoic acid biosynthesis

- NADH + FMN + H+ -> NAD + FMNH2 in the cytosol. FMNH2:NAD+ oxidoreductase(https://doi.org/10.1016/j.ymben.2016.07.009) (EC 1.5.1.-), encoded by CEY17_RS08775 or CEY17_RS14850 or CEY17_RS05670.
- NADPH + FMN + H+ -> NADP + FMNH2 in the cytosol. FMNH2:NADP+ oxidoreductase(https://doi.org/10.1016/j.ymben.2016.07.009) (EC 1.5.1.-), encoded by CEY17_RS08775 or CEY17_RS14850 or CEY17_RS05670.
Subsystem: Butirosin and neomycin biosynthesis

- NADP + 2 Mycothiol <-> NADPH + H+ + Mycothione in the cytosol. mycothiol:NADP+ oxidoreductase (EC 1.8.1.15), encoded by mtr.
Subsystem: arsenate detoxification III (mycothiol)

- NADPH + O2 + H+ + (+)-Limonene -> H2O + NADP + (+)-trans-Carveol in the cytosol. (R)-limonene,NADPH: oxygen oxidoreductase (6-hydroxylating) (EC 1.14.13.80), encoded by CEY17_RS07990.
Subsystem: Monoterpenoid biosynthesis

- NADPH + O2 + H+ + Taxa-4(20),11(12)-dien-5alpha-ol -> H2O + NADP + Taxa-4(20),11(12)-dien-5alpha,13alpha-diol in the cytosol. Taxa-4(20),11-dien-5alpha-ol,NADPH:oxygen oxidoreductase (13alpha-hyroxylating) (EC 1.14.13.77), encoded by CEY17_RS14720.
Subsystem: Diterpenoid biosynthesis

- ribose-5-phosphate + Aminofructose 6-phosphate <-> Sedoheptulose7-phosphate + Iminoerythrose 4-phosphate in the cytosol. sedoheptulose-7-phosphate:D-glyceraldehyde-3-phosphate glycolaldehydetransferase (EC 2.2.1.1), no gene assigned.
Subsystem: Biosynthesis of ansamycins

- NADPH + H+ + N2-Acetyl-L-aminoadipyl-delta-phosphate -> NADP + Phosphate + N2-Acetyl-L-aminoadipate semialdehyde in the cytosol. rxn04658 (EC 1.2.1.-), no gene assigned.
Subsystem: L-lysine biosynthesis V

- ATP + Formate + GAR -> ADP + Phosphate + H+ + N-Formyl-GAR in the cytosol. glycinamide ribonucleotide transformylase (EC 2.1.2.-), encoded by purT.
Subsystem: superpathway of purine nucleotides de novo biosynthesis II

- 2 GSH + 5(S)-HPETE <-> H2O + Oxidized glutathione + 5-HETE in the cytosol. Glutathione: 5-HPETE oxidoreductase (EC 1.11.1.9), encoded by CEY17_RS13240.
- 2 GSH + 15(S)-HPETE <-> H2O + Oxidized glutathione + 15(S)-HETE in the cytosol. Glutathione: 15-HPETE oxidoreductase (EC 1.11.1.9), encoded by CEY17_RS13240.
Subsystem: Arachidonic acid metabolism

- NADH + H+ + Chloral hydrate <-> H2O + NAD + Trichloroethanol in the cytosol. Trichloroethanol:NAD+ oxidoreductase (EC 1.1.1.1), encoded by fudC or adhP.
Subsystem: Metabolism of xenobiotics by cytochrome P450

- S-Adenosyl-L-methionine + UroporphyrinogenIII -> S-Adenosyl-homocysteine + H+ + Precorrin 1 in the cytosol. S-adenosyl-L-methionine:uroporphyrinogen-III C-methyltransferase (EC 2.1.1.107), encoded by cobA or CEY17_RS02430.
- S-Adenosyl-L-methionine + Precorrin 1 -> S-Adenosyl-homocysteine + Precorrin 2 in the cytosol. S-adenosyl-L-methionine:precorrin-1 C-methyltransferase (EC 2.1.1.107), encoded by CEY17_RS02430 or cobA.
Subsystem: adenosylcobalamin biosynthesis II (aerobic)

- H2O [cytosol] + ATP [cytosol] + Urea [extracellular] <-> ADP [cytosol] + Phosphate [cytosol] + H+ [cytosol] + Urea [cytosol]. Urea-ABC transport, encoded by urtA and urtB and urtC and urtD and urtE.
Subsystem: Transport, ABC system

- NADH + CO2 + PPi + H+ + 2dmmq7 -> NAD + 1-4-Dihydroxy-2-naphthoate + all-trans-Heptaprenyl diphosphate in the cytosol. 1,4-dihydroxy-2-naphthoate octaprenyltransferase, encoded by CEY17_RS02525.
Subsystem: Coenzymes and prosthetic groups

- Isopentenyldiphosphate + Geranylgeranyl diphosphate -> PPi + H+ + pendp in the cytosol. geranylgeranyl-diphosphate:isopentenyl-diphosphate transtransferase (EC 2.5.1.81), encoded by CEY17_RS02675.
Subsystem: ophiobolin F biosynthesis

- ATP + CoA + Myristic acid -> PPi + AMP + H+ + Myristoyl-CoA in the cytosol. acyl-coenzyme A ligase (EC 6.2.1.3), encoded by CEY17_RS02280 or CEY17_RS01670 or CEY17_RS11270.
- ATP + CoA + ocdca -> PPi + AMP + H+ + strcoa in the cytosol. acyl-coenzyme A ligase (EC 6.2.1.3), encoded by CEY17_RS11270 or CEY17_RS01670 or CEY17_RS02280.
Subsystem: long-chain fatty acid activation

- H+ + GDP-mannose + Dolichyl phosphate <-> GDP + Dolichyl phosphate D-mannose in the cytosol. GDPmannose:dolichyl-phosphate O-beta-D-mannosyltransferase (EC 2.4.1.83), encoded by CEY17_RS07940.
Subsystem: N-Glycan biosynthesis

- 2-C-methyl-D-erythritol2-4-cyclodiphosphate + Protein dithiol -> H2O + 1-Hydroxy-2-methyl-2-butenyl 4-diphosphate + Protein disulfide in the cytosol. (E)-4-hydroxy-3-methylbut-2-en-1-yl-diphosphate:protein-disulfide (EC 1.17.4.3), no gene assigned.
Subsystem: Biosynthesis of steroids

- CMP + H+ + Plasmenylethanolamine <-> CDPethanolamine + 1-Alkenyl-2-acylglycerol in the cytosol. rxn07261 (EC 2.7.8.1), encoded by mraY.
- CDPethanolamine + 1-Alkyl-2-acylglycerol <-> CMP + H+ + 1-Alkyl-2-acylglycerophosphoethanolamine in the cytosol. CDPethanolamine:1-alkyl-2-acylglycerol ethanolaminephosphotransferase (EC 2.7.8.1), encoded by mraY.
Subsystem: Ether lipid metabolism

- ATP + DMAPP -> PPi + H+ + Isopentenyl-ATP in the cytosol. 2-Isopentenyl-diphosphate:ATP delta2-isopentenyltransferase (EC 2.5.1.-), encoded by folP.
- ADP + DMAPP -> PPi + H+ + Isopentenyl-ADP in the cytosol. 2-Isopentenyl-diphosphate:ADP delta2-isopentenyltransferase (EC 2.5.1.-), encoded by folP.
Subsystem: Zeatin biosynthesis

- ATP + ocdca + ACP -> PPi + AMP + 2 H+ + Octadecanoyl-ACP in the cytosol. stearate-[acyl-carrier-protein] ligase (EC 6.2.1.20), encoded by CEY17_RS12665 or CEY17_RS13700 or CEY17_RS14655.
- ATP + ocdca + ACP -> PPi + AMP + H+ + Stearoyl-[acyl-carrier protein] in the cytosol. long-chain-fatty-acid-[acyl-carrier-protein] ligase (18:0), no gene assigned.
Subsystem: heptadecane biosynthesis

- ATP + Decanoate + ACP -> PPi + AMP + H+ + Decanoyl-ACP in the cytosol. acyl-[acyl-carrier-protein] synthetase  (n-C10:0) (EC 6.2.1.20), no gene assigned.
Subsystem: 9-decynoate biosynthesis

- UDP-N-acetylglucosamine + Undecaprenylphosphate <-> UMP + Undecaprenyl diphospho N-acetyl-glucosamine in the cytosol. UDP-N-acetyl-D-glucosamine:undecaprenyl-phosphate N-acetyl-D-glucosamine phosphotransferase (EC 2.7.8.33), encoded by CEY17_RS06555.
Subsystem: enterobacterial common antigen biosynthesis

- NAD + CoA + 2-Oxoglutarate -> NADH + CO2 + Succinyl-CoA in the cytosol. 2-Oxoglutarate dehydrogenase complex_c0(10.1002/mbo3.1113) (EC 1.2.4.2), encoded by lpdA and sucB and CEY17_RS06180.
Subsystem: superpathway of cytosolic glycolysis (plants), pyruvate dehydrogenase and TCA cycle

- ADP [cytosol] + Phosphate [cytosol] + 4 H+ [extracellular] -> H2O [cytosol] + ATP [cytosol] + 3 H+ [cytosol]. F(1)-ATPase (EC 3.6.3.14), encoded by atpB and CEY17_RS06580 and CEY17_RS06585 and atpA and CEY17_RS06595 and atpD and CEY17_RS06605.
Subsystem: ATP biosynthesis

- H2O + Lauroyl-CoA -> CoA + H+ + ddca in the cytosol. lauroyl-CoA hydrolase (EC 3.1.2.2), no gene assigned.
Subsystem: sporopollenin precursors biosynthesis

- H2O + strcoa -> CoA + H+ + ocdca in the cytosol. Stearoyl-CoA hydrolase (EC 3.1.2.2), no gene assigned.
Subsystem: Biosynthesis of unsaturated fatty acids

- kdo2-lipid a + ADP-L-glycero-D-manno-heptose -> ADP + heptosyl-kdo2-lipidA in the cytosol. heptosyltransferase I (LPS core synthesis) (EC 2.4.-.-), no gene assigned.
- ADP-L-glycero-D-manno-heptose + heptosyl-kdo2-lipidA -> ADP + heptosyl-heptosyl-kdo2-lipidA in the cytosol. heptosyltransferase II (LPS core synthesis) (EC 2.-.-.-), no gene assigned.
Subsystem: Lipid A-core biosynthesis (E. coli K-12)

- L-Malate + Menaquinone 8 -> Oxaloacetate + Menaquinol 8 in the cytosol. Malate dehydrogenase (menaquinone 8 as acceptor) (EC 1.1.99.16), encoded by mqo.
Subsystem: Citric Acid Cycle

- H2O2 + trdrd -> 2 H2O + trdox in the cytosol. hydrogen peroxide reductase (thioredoxin) (EC 1.11.1.-), encoded by trxA or trxA.
Subsystem: Cofactor and Prosthetic Group Metabolism

- ATP + Dephospho-CoA <-> Adenine + 2'-(5''-triphosphoribosyl)-3'-dephospho-CoA in the cytosol. ATP:3'-dephospho-CoA 5-triphosphoribosyltransferase (EC 2.4.2.52), encoded by upp.
Subsystem: citrate lyase activation

- ATP + CoA + octadecenoate -> PPi + AMP + Octadecenoyl-CoA in the cytosol. fatty-acid--CoA ligase (octadecenoate), encoded by CEY17_RS02280 or CEY17_RS01670 or CEY17_RS11270.
- ATP + CoA + hexadecenoate -> PPi + AMP + Hexadecenoyl-CoA in the cytosol. fatty-acid--CoA ligase (hexadecenoate), peroxisomal, encoded by CEY17_RS02280 or CEY17_RS01670 or CEY17_RS11270.
Subsystem: Fatty acid activation

- O-Acetyl-L-serine + Selenide <-> Acetate + H+ + S-sulfocysteine in the cytosol. cysteine synthase (Selenide) (EC 4.2.99.8), encoded by cysK.
Subsystem: Amino acids and related molecules

- 15 NADPH + Acetyl-CoA + 22 H+ + 8 Malonyl-CoA -> 7 H2O + 15 NADP + 9 CoA + 8 CO2 + octadecenoate in the cytosol. b-ketoacyl synthetase (n-C18:1), no gene assigned.
- 13 NADPH + Acetyl-CoA + 19 H+ + 7 Malonyl-CoA -> 6 H2O + 13 NADP + 8 CoA + 7 CO2 + hexadecenoate in the cytosol. b-ketoacyl synthetase (n-C16:1), no gene assigned.
Subsystem: Fatty acid synthesis

- AMP + Triphosphate + H+ <-> ADP + PPi in the cytosol. adenylate kinase (Inorganic triphosphate) (EC 2.7.4.3), encoded by CEY17_RS03100.
Subsystem: Nucleotide Metabolism

- Phosphoenolpyruvate [cytosol] + Sorbitol [extracellular] -> Pyruvate [cytosol] + Sorbitol 6-phosphate [cytosol]. D-sorbitol transport via PEP:Pyr PTS, encoded by ptsP.
Subsystem: PEP-dependent transporter

- H2O [cytosol] + ATP [cytosol] + Hg2+ [cytosol] -> ADP [cytosol] + Phosphate [cytosol] + H+ [cytosol] + Hg2+ [extracellular]. Mercury (Hg+2) ABC transporter, encoded by CEY17_RS15265 or CEY17_RS15405 or CEY17_RS15255 or CEY17_RS02215.
Subsystem: Inorganic Ion Transport and Metabolism

- NAD + (S)-2-Hydroxyglutarate <-> NADH + 2-Oxoglutarate + H+ in the cytosol. (S)-alpha-hydroxyglutarate dehydrogenase (EC 1.1.1.399), encoded by CEY17_RS11565.
Subsystem: Glycine and Serine Metabolism

- NADPH + NH3 + 2 H+ + tetrahydrodipicolinate <-> NADP + meso-2,6-Diaminopimelate in the cytosol. diaminopimelate dehydrogenase, encoded by CEY17_RS13390.
Subsystem: Threonine and Lysine Metabolism

- 3 NADPH + O2 + 4 H+ + Malonyl-CoA + Myristic acid -> 3 H2O + 3 NADP + CoA + CO2 + hexadecenoate in the cytosol. fatty acid synthase (n-C16:1), no gene assigned.
Subsystem: Fatty Acid Metabolism

- NAD + 2-Hydroxyglutarate <-> NADH + 2-Oxoglutarate + H+ in the cytosol. rxn11732 (EC 1.1.1.95), encoded by CEY17_RS11565.
- NAD + (R)-2-Hydroxyglutarate <-> NADH + 2-Oxoglutarate + H+ in the cytosol. KETOGLUTREDUCT-RXN (EC 1.1.1.95), encoded by CEY17_RS11565.
Subsystem: L-glutamate degradation V (via hydroxyglutarate)

- H2O + gly-glu-L <-> L-Glutamate + Glycine in the cytosol. methionyl aminopeptidase, encoded by map or map or CEY17_RS10820 or CEY17_RS08660 or pepN or CEY17_RS01955.
- H2O + gly-asp-L <-> Glycine + L-Aspartate in the cytosol. aminopeptidase (EC 3.4.13.18), encoded by map or map or CEY17_RS10820 or CEY17_RS08660 or CEY17_RS01955 or pepN.
Subsystem: Amino Acid Metabolism

- H2O + 4-Coumaroyl-CoA <-> Acetyl-CoA + p-Hydroxybenzaldehyde in the cytosol. enoyl-coa hydratase/aldolase（https://doi.org/10.1007/s00253-012-4139-4）, encoded by CEY17_RS01695 and CEY17_RS01680 and CEY17_RS01685 and CEY17_RS01690.
- H2O + Feruloyl-CoA <-> Acetyl-CoA + Vanillin in the cytosol. enoyl-coa hydratase/aldolase,4.1.2.41, encoded by CEY17_RS02625.
Subsystem: Aromatic Compounds Degradation, B Ketoadipate pathway

- H2O + Gly-Phe <-> Glycine + L-Phenylalanine in the cytosol. Gly-Phe aminopeptidase (EC 3.4.11.2), encoded by map or map or CEY17_RS10820 or CEY17_RS08660 or pepN or CEY17_RS01955.
Subsystem: Alternate Carbon and Nitrogen source, Dipeptide Metabolism

- DMAPP + Leachianone G -> PPi + H+ + Sophoraflavanone G in the cytosol. dimethylallyl-diphosphate:leachianone-G 2''-dimethylallyltransferase (EC 2.5.1.71), encoded by miaA.
- DMAPP + Naringenin -> PPi + H+ + Flavaprenin in the cytosol. dimethylallyl-diphosphate:naringenin 8-dimethylallyltransferase (EC 2.5.1.70), encoded by CEY17_RS02525.
Subsystem: sophoraflavanone G biosynthesis

- Farnesyldiphosphate -> PPi + H+ + alpha-Farnesene in the cytosol. (2E,6E)-farnesyl-diphosphate lyase [(3E,6E)-alpha-farnesene-forming] (EC 4.2.3.46), no gene assigned.
Subsystem: Sesquiterpenoid and triterpenoid biosynthesis

- NADP + (2R)-2,3-dihydroxy-3-methylbutanoate <-> NADPH + H+ + (2S)-2-hydroxy-2-methyl-3-oxobutanoate in the cytosol. (R)-2,3-Dihydroxy-3-methylbutanoate:NADP+ oxidoreductase (isomerizing) (EC 1.1.1.86), encoded by ilvC.
Subsystem: superpathway of branched chain amino acid biosynthesis

- NADP + 2-Dehydro-D-galactonate <-> NADPH + H+ + 2,5-diketo-D-gluconate in the cytosol. 2-dehydro-L-idonate:NADP+ 5-oxidoreductase (EC 1.1.1.274), encoded by CEY17_RS11585.
Subsystem: ketogluconate metabolism

- Formaldehyde + Mycothiol -> (1S,2R,3R,4S,5S,6R)-2,3,4,5,6-pentahydroxycyclohexyl 2-{[N-acetyl-S-(hydroxymethyl)-L-cysteinyl]amino}-2-deoxy-alpha-D-glucopyranoside in the cytosol. RXN-6581, no gene assigned.
- NAD + (1S,2R,3R,4S,5S,6R)-2,3,4,5,6-pentahydroxycyclohexyl 2-{[N-acetyl-S-(hydroxymethyl)-L-cysteinyl]amino}-2-deoxy-alpha-D-glucopyranoside -> NADH + H+ + S-Formylmycothiol in the cytosol. S-(hydroxymethyl)mycothiol:NAD+ oxidoreductase (EC 1.1.1.306), encoded by CEY17_RS01850.
Subsystem: methanol oxidation to carbon dioxide

- H2O + (2R)-2-(alpha-D-Glucopyranosyloxy)-3-(phosphonooxy)propanoate <-> Phosphate + (2R)-2-(alpha-D-glucopyranosyloxy)-3-hydroxypropanoate in the cytosol. alpha-D-glucosyl-3-phospho-D-glycerate phosphohydrolase (EC 3.1.3.85), encoded by CEY17_RS11540.
Subsystem: glucosylglycerate biosynthesis I

- ATP + Molybdopterin <-> PPi + 5'-O-{[({[(5aR,8R,9aR)-2-amino-4-oxo-6-sulfanyl-7-sulfido-3,5,5a,8,9a,10-hexahydro-4H-pyrano[3,2-g]pteridin-8-yl]methoxy}phosphinato)oxy]phosphinato}adenosine in the cytosol. ATP:molybdopterin adenylyltransferase (EC 2.7.7.75), encoded by CEY17_RS04760.
- H+ + Molybdate + 5'-O-{[({[(5aR,8R,9aR)-2-amino-4-oxo-6-sulfanyl-7-sulfido-3,5,5a,8,9a,10-hexahydro-4H-pyrano[3,2-g]pteridin-8-yl]methoxy}phosphinato)oxy]phosphinato}adenosine -> H2O + AMP + Mo-molybdopterin in the cytosol. adenylyl-molybdopterin:molybdate molybdate transferase (AMP-forming) (EC 2.10.1.1), encoded by CEY17_RS01275 or glp or CEY17_RS06520.
Subsystem: molybdenum cofactor biosynthesis

- O2 + FMNH2 + Triglycollamic acid -> H2O + Glyoxalate + FMN + 2,2'-ammoniodiacetate in the cytosol. nitrilotriacetate,FMNH2:oxygen oxidoreductase (glyoxylate-forming) (EC 1.14.14.10), encoded by CEY17_RS03920.
Subsystem: nitrilotriacetate degradation

- H2O + 2'-deoxy-7,8-dihydro-8-oxo-guanosine 5'-triphosphate -> PPi + 2 H+ + 2'-Deoxy-7,8-dihydro-8-oxo-5'-guanylate in the cytosol. 8-oxo-dGTP diphosphohydrolase (EC 3.6.1.55), encoded by CEY17_RS01725 or CEY17_RS14030.
Subsystem: 8-oxo-(d)GTP detoxification I

- H2O + 2'-deoxy-7,8-dihydro-8-oxo-guanosine 5'-diphosphate -> Phosphate + H+ + 2'-Deoxy-7,8-dihydro-8-oxo-5'-guanylate in the cytosol. 8-oxo-dGDP phosphohydrolase (EC 3.6.1.58), encoded by CEY17_RS07630.
Subsystem: 8-oxo-(d)GTP detoxification II

- H2O + Myristoyl-ACP -> H+ + Myristic acid + ACP in the cytosol. myristoyl-ACP hydrolase activity (EC 3.1.2.14), encoded by CEY17_RS11045.
Subsystem: tetradecanoate biosynthesis (mitochondria)

- ATP + 3 3-[(5-aminopentyl)hydroxycarbamoyl] propanoate -> H2O + PPi + AMP + 2 H+ + deferrioxamine G in the cytosol. RXN-10997, no gene assigned.
Subsystem: desferrioxamine E biosynthesis

- H+ + 6 Glycolate -> 4 H2O + 2 CO2 + Acetate + 2 Succinate in the cytosol. RXN-1744, no gene assigned.
Subsystem: glycolate degradation II

- H2O + Guanosine 5'-triphosphate,3'-diphosphate -> PPi + GTP in the cytosol. guanosine 3'-diphosphate 5'-triphosphate 3'-diphosphatase (EC 3.1.7.2), no gene assigned.
Subsystem: ppGpp biosynthesis

- H2O + 2 H+ + N-Carbamoylsarcosine <-> CO2 + Sarcosine + NH3 in the cytosol. trun to Sarcosine by cshA(https://doi.org/10.3389/fbioe.2022.816628) (EC 3.5.1.59), encoded by CEY17_RS06335.
Subsystem: creatinine degradation II

- H2O + p-Cresol <-> 2 H+ + 4-Hydroxy-benzylalcohol in the cytosol. 4‑Cresol Oxidized（https://doi.org/10.1016/j.jbiotec.2014.01.017）, encoded by CEY17_RS03085 and CEY17_RS03060 and CEY17_RS03065 and CEY17_RS03055.
Subsystem: toluene degradation III (aerobic) (via p-cresol)

- ADP + Phosphate + L-Glutamate + Asn-tRNA(Asn) <-> ATP + L-Glutamine + Asp-tRNA(Asn) in the cytosol. Asp-tRNA(Asn):L-glutamine amido-ligase (ADP-forming) (EC 6.3.5.6), encoded by gatC and gatA and gatB.
Subsystem: Alanine and Aspartate Metabolism

- ADP + Phosphate + L-Glutamate + H+ + Gln-tRNA(Gln) <-> H2O + ATP + L-Glutamine + Glu-tRNA(Gln) in the cytosol. Glu-tRNA(Gln):L-glutamine amido-ligase(ADP-forming) (EC 6.3.5.7), encoded by gatC and gatA and gatB.
Subsystem: Glutamate metabolism